L_lactis_NZ9000 (DriesClose/Validation-PaRMMoSaHN): starch degradation III
Organism: an organism or community that the file does not name
9 reactions and 4 genes.

1. D-Ribose 1,5-phosphomutase, EC 5.4.2.7, 2.7.5.6
   Ribose 1-phosphate ⇌ ribose-5-phosphate  (cytosol)
   Genes: KDHFCO_08300
   MetaNetX MNXR106810

2. alpha-D-Hexose 1-phosphate 1,6-phosphomutase, EC 5.4.2.2, 2.7.5.1
   alpha-D-Hexose 1-phosphate ⇌ alpha-D-Hexose 6-phosphate  (cytosol)
   KEGG R03319; MetaNetX MNXR108091

3. 1,4-alpha-D-Glucan:orthophosphate alpha-D-glucosyltransferase, EC 2.4.1.1
   Phosphate + Starch → Glucose-1-phosphate + Amylose  (cytosol)
   Genes: KDHFCO_09675

4. alpha-D-Glucose 1-phosphate 1,6-phosphomutase, EC 5.4.2.2, 2.7.5.1
   Glucose-1-phosphate ⇌ D-glucose-6-phosphate  (cytosol)
   KEGG R08639; MetaNetX MNXR102548

5. glycogen phosphorylase, EC 2.4.1.1
   Phosphate + branching glycogen ⇌ Glucose-1-phosphate + glycogen(n-1)branch  (cytosol)
   Genes: KDHFCO_09675

6. alpha-D-glucose 1,6-phosphomutase, EC 5.4.2.2, 2.7.5.1
   Glucose-1-phosphate ⇌ beta-D-Glucose 6-phosphate  (cytosol)

7. Cyclomaltodextrin dextrin-hydrolase (decyclizing), EC 3.2.1.54, 3.2.1.12, 3.2.1.13
   H2O + Cyclomaltodextrin ⇌ Maltodextrin  (cytosol)
   Genes: KDHFCO_03910 or KDHFCO_09670
   KEGG R03122, R06160; MetaNetX MNXR107962

8. D-Ribose 1,5-phosphomutase, EC 5.4.2.7, 2.7.5.6
   Ribose 1-phosphate ⇌ alpha-D-Ribose 5-phosphate  (cytosol)
   Genes: KDHFCO_08300

9. R06185, EC 2.4.1.1
   Phosphate + Dextrin → Glucose-1-phosphate + Amylose  (cytosol)
   Genes: KDHFCO_09675